One subsystem of The Consensus Genome-Scale Metabolic Model of Yeast (hongzhonglu/AlphaGEM), a genome-scale metabolic model of Saccharomyces cerevisiae S288C: 3 reactions and 1 gene.

- hydrogen sulfide [cytoplasm] => hydrogen sulfide [extracellular]. hydrogen sulfide transport, encoded by SOA1. Sulfur volatiles curation (PR #296)
- alkanesulfonate [extracellular] => alkanesulfonate [cytoplasm]. alkanesulfonate transport, encoded by SOA1. Sulfur volatiles curation (PR #296)
- taurocholate [extracellular] => taurocholate [cytoplasm]. taurocholate transport, encoded by SOA1. Sulfur volatiles curation (PR #296)

Subsystem: Transport[c, e]